KBase model GCF_000025725.1: Peptidoglycan biosynthesis
Organism: Denitrovibrio acetiphilus DSM 12809
7 reactions and 5 genes.
The model file names no subsystems; reactions are grouped by the subsystem or pathway that their identifiers have in BiGG, VMH, KEGG or MetaCyc, so a group may be only a fragment of its pathway.

1. Undecaprenyl-diphosphate phosphohydrolase (rxn03901_c0), EC 3.6.1.27
   H2O + Bactoprenyl diphosphate → Phosphate + 2 H+ + Undecaprenylphosphate  (cytosol)
   Genes: DACET_RS13910

2. UDPMurAc(oyl-L-Ala-D-gamma-Glu-L-Lys-D-Ala-D-Ala):undecaprenyl-phosphate phospho-N-acetylmuramoyl-pentapeptide-transferase (rxn03903_c0), EC 2.7.8.13
   Undecaprenylphosphate + UDPMurAc(oyl-L-Ala-D-gamma-Glu-L-Lys-D-Ala-D-Ala) ⇌ UMP + MurAc(oyl-L-Ala-D-gamma-Glu-L-Lys-D-Ala-D-Ala)-diphospho- undecaprenol  (cytosol)
   Genes: DACET_RS15795 and DACET_RS11100

3. UDP-N-acetylmuramoyl-L-alanyl-gamma-D-glutamyl-meso-2,6-diaminopimeloyl-D-alanyl-D-alanine:undecaprenyl-phosphate phospho-N-acetylmuramoyl-pentapeptide-transferase (rxn03904_c0), EC 2.7.8.13
   Undecaprenylphosphate + UDP-N-acetylmuramoyl-L-alanyl-D-glutamyl-6-carboxy-L-lysyl-D-alanyl- D-alanine ⇌ UMP + Undecaprenyl-diphospho-N-acetylmuramoyl-L-alanyl-D-glutamyl-meso-2-6-diaminopimeloyl-D-alanyl-D-alanine  (cytosol)
   Genes: DACET_RS15795 and DACET_RS11100

4. UDP-N-acetyl-D-glucosamine:undecaprenyl-diphospho-N-acetylmuramoyl-L-alanyl-gamma-D-glutamyl-meso-2,6-diaminopimeloyl-D-alanyl-D-alanine 4-beta-N-acetylglucosaminlytransferase (rxn03408_c0), EC 2.4.1.227
   UDP-N-acetylglucosamine + Undecaprenyl-diphospho-N-acetylmuramoyl-L-alanyl-D-glutamyl-meso-2-6-diaminopimeloyl-D-alanyl-D-alanine ⇌ UDP + Undecaprenyl-diphospho-N-acetylmuramoyl--N-acetylglucosamine-L-ala-D-glu-meso-2-6-diaminopimeloyl-D-ala-D-ala  (cytosol)
   Genes: DACET_RS11085

5. Undecaprenyl-diphospho-N-acetylmuramoyl-(N-acetylglucosamine)- (rxn03409_c0), EC 6.3.1.2
   ATP + NH3 + Undecaprenyl-diphospho-N-acetylmuramoyl--N-acetylglucosamine-L-ala-D-glu-meso-2-6-diaminopimeloyl-D-ala-D-ala → ADP + Phosphate + H+ + Undecaprenyl-diphospho-N-acetylmuramoyl-(N-acetylglucosamine)-L-alanyl-D-glutaminyl-meso-2,6-diaminopimeloyl-D-alanyl-D-alanine  (cytosol)
   Genes: DACET_RS08465

6. UDP-N-acetyl-D-glucosamine:N-acetyl-alpha-D-muramyl(oyl-L-Ala-gamma-D-Glu-L-Lys-D-Ala-D-Ala)-diphosphoundecaprenol 4-beta-N-acetylglucosaminlytransferase (rxn03933_c0), EC 2.4.1.227
   UDP-N-acetylglucosamine + MurAc(oyl-L-Ala-D-gamma-Glu-L-Lys-D-Ala-D-Ala)-diphospho- undecaprenol ⇌ UDP + Undecaprenyl-diphospho-N-acetylmuramoyl-(N-acetylglucosamine)-L-alanyl-gamma-D-glutamyl-L-lysyl-D-alanyl-D-alanine  (cytosol)
   Genes: DACET_RS11085

7. Undecaprenyl-diphospho-N-acetylmuramoyl-(N-acetylglucosamine)-L-alanyl-gamma-D-glutamyl-L-lysyl-D-alanyl-D-alanine:ammonia ligase (ADP-forming) (rxn03407_c0), EC 6.3.5.-
   ATP + NH3 + Undecaprenyl-diphospho-N-acetylmuramoyl-(N-acetylglucosamine)-L-alanyl-gamma-D-glutamyl-L-lysyl-D-alanyl-D-alanine → ADP + Phosphate + H+ + Undecaprenyl-diphospho-N-acetylmuramoyl-(N-acetylglucosamine)-L-alanyl-D-isoglutaminyl-L-lysyl-D-alanyl-D-alanine  (cytosol)
   Genes: DACET_RS08465